Lactobacillus casei CRF28 (Tjmoutinho/Lactobacillus): Amino sugar and nucleotide sugar metabolism
Organism: Lacticaseibacillus casei CRF28
11 reactions and 13 genes.
The model file names no subsystems; reactions are grouped by the subsystem or pathway that their identifiers have in BiGG, VMH, KEGG or MetaCyc, so a group may be only a fragment of its pathway.

1. N-Acetyl-D-glucosamine 1-phosphate 1,6-phosphomutase, EC 5.4.2.3
   N-Acetyl-D-glucosamine 6-phosphate <-> N-Acetyl-D-glucosamine1-phosphate  (cytosol)
   Genes: 1051654_._3_._peg_._157

2. UTP:N-acetyl-alpha-D-glucosamine-1-phosphate uridylyltransferase, EC 2.7.7.23
   UTP + N-Acetyl-D-glucosamine1-phosphate <-> PPi + UDP-N-acetylglucosamine  (cytosol)
   Genes: (1051654_._3_._peg_._2705 and 1051654_._3_._peg_._2705) or 1051654_._3_._peg_._2196

3. UDP-N-acetyl-D-glucosamine 4-epimerase, EC 5.1.3.2, 5.1.3.7
   UDP-N-acetylglucosamine <-> UDP-N-acetyl-D-galactosamine  (cytosol)
   Genes: 1051654_._3_._peg_._2142 or 1051654_._3_._peg_._552

4. Phosphoenolpyruvate:UDP-N-acetyl-D-glucosamine 1-carboxyvinyl-transferase, EC 2.5.1.7
   UDP-N-acetylglucosamine + Phosphoenolpyruvate <-> Phosphate + UDP-N-acetylglucosamine enolpyruvate  (cytosol)
   Genes: 1051654_._3_._peg_._2692

5. UDP-N-acetylmuramate:NADP+ oxidoreductase, EC 1.1.1.158, 1.3.1.98
   NADP + UDP-MurNAc <-> NADPH + H+ + UDP-N-acetylglucosamine enolpyruvate  (cytosol)
   Genes: 1051654_._3_._peg_._937

6. UDP-N-acetyl-D-glucosamine 2-epimerase, EC 5.1.3.14
   UDP-N-acetylglucosamine -> UDP-N-acetyl-D-mannosamine  (cytosol)

7. N-Acetyl-D-glucosamine-6-phosphate amidohydrolase, EC 3.5.1.25
   H2O + N-Acetyl-D-glucosamine 6-phosphate <-> Acetate + D-Glucosamine phosphate  (cytosol)
   Genes: 1051654_._3_._peg_._174 or 1051654_._3_._peg_._1904

8. D-glucosamine-6-phosphate aminohydrolase (ketol isomerizing), EC 3.5.99.6
   H2O + D-Glucosamine phosphate -> NH3 + D-fructose-6-phosphate  (cytosol)
   Genes: 1051654_._3_._peg_._3096

9. D-Glucosamine 1-phosphate 1,6-phosphomutase, EC 5.4.2.10
   D-Glucosamine1-phosphate <-> D-Glucosamine phosphate  (cytosol)
   Genes: 1051654_._3_._peg_._821 or 1051654_._3_._peg_._954

10. Acetyl-CoA:D-glucosamine-1-phosphate N-acetyltransferase, EC 2.3.1.157
   Acetyl-CoA + D-Glucosamine1-phosphate -> CoA + H+ + N-Acetyl-D-glucosamine1-phosphate  (cytosol)
   Genes: 1051654_._3_._peg_._2705 and 1051654_._3_._peg_._2705

11. ATP:D-galacturonate 1-phosphotransferase, EC 2.7.1.44
   ATP + D-Galacturonate <-> ADP + H+ + D-Galacturonate 1-phosphate  (cytosol)
   Genes: 1051654_._3_._peg_._1621

Genes: 1051654_._3_._peg_._2142, 1051654_._3_._peg_._552, 1051654_._3_._peg_._157, 1051654_._3_._peg_._174, 1051654_._3_._peg_._1904, 1051654_._3_._peg_._3096, 1051654_._3_._peg_._937, 1051654_._3_._peg_._2692, 1051654_._3_._peg_._2705, 1051654_._3_._peg_._1621, 1051654_._3_._peg_._821, 1051654_._3_._peg_._954, 1051654_._3_._peg_._2196